UREA CYCLE in an organism or community that the file does not name
Subsystem of AUG15_reduced_model_CF_ZeLa_P6_Bio146 (LewisLabUCSD/iCHO3K), a genome-scale metabolic model of an organism or community that the file does not name. It holds 24 reactions and 26 genes.

1. glutamate 5-kinase (m), EC 2.7.2.11
   l-glutamate(1-) + atp c10h12n5o13p3 => adp c10h12n5o10p2 + l-glutamate 5-phosphate  (mitochondrion)
   Genes: Aldh18a1

2. glutamate-5-semialdehyde dehydrogenase (m), EC 1.2.1.41
   H+ + NADPH + l-glutamate 5-phosphate => NADP+ + phosphate + l-glutamate 5-semialdehyde  (mitochondrion)
   Genes: Aldh18a1

3. glycine amidinotransferase (c), EC 2.1.4.1
   l-argininium(1+) + glycine <=> ornithine + guanidinoacetate  (cytosol)
   Genes: Gatm

4. guanidinoacetate N-methyltransferase (c), EC 2.1.1.2
   s-adenosyl-l-methionine + guanidinoacetate <=> H+ + s-adenosyl-l-homocysteine + creatine cytosol  (cytosol)
   Genes: Gamt

5. Ornithine Decarboxylase, EC 4.1.1.17
   H+ + ornithine => co2 + putrescine  (cytosol)
   Genes: Odc1

6. GapFill-R01920, EC 2.5.1.16
   s-adenosylmethioninamine + putrescine <=> H+ + 5-methylthioadenosine + spermidine  (cytosol)
   Genes: Srm

7. RE1897, EC 2.5.1.46
   NAD+ + spermidine <=> H+ + NADH + dehydrospermidine  (cytosol)
   Genes: Dhps

8. dehydrospermidine:N-4-aminobutylidenetransferase
   dehydrospermidine <=> 1 3 diaminopropane c3h12n2 + 1-pyrrolinium  (cytosol)
   Genes: Dhps

9. 4-Aminobutanal dehydratase, EC 2.6.1.82
   4-aminobutanal <=> h2o + 1-pyrrolinium  (cytosol)

10. spermine synthase, EC 2.5.1.16, 2.5.1.22
   s-adenosylmethioninamine + spermidine => H+ + 5-methylthioadenosine + spermine c10h30n4  (cytosol)
   Genes: Sms or LOC100769680 or LOC100765797 or LOC100769528

11. HCO3 equilibration reaction, EC 4.2.1.1
   h2o + co2 <=> H+ + bicarbonate  (cytosol)
   Genes: Ca2 or Ca3 or Ca1 or Ca13 or Ca4 or Ca7 or Ca12 or Ca14

12. HCO3 equilibration reaction, mitochondrial, EC 4.2.1.1
   h2o + co2 <=> H+ + bicarbonate  (mitochondrion)
   Genes: Ca5a or Ca5b

13. pyrroline-5-carboxylate reductase, EC 1.5.1.2, 1.5.99.8
   2 H+ + NADH + 1-pyrroline-5-carboxylate => NAD+ + l-proline  (cytosol)
   Genes: Pycr2 or Pycr3

14. RE0688
   o2 + h2o + spermine c10h30n4 => spermine monoaldehyde + hydrogen peroxide + ammonium  (extracellular space)
   Genes: LOC100771382 or LOC100763954 or Aoc3

15. RE0827
   o2 + h2o + spermine monoaldehyde => hydrogen peroxide + ammonium + spermine dialdehyde  (extracellular space)
   Genes: LOC100771382 or LOC100763954 or Aoc3

16. RE0688
   h2o + o2 + spermine(4+) => hydrogen peroxide + ammonium + spermine monoaldehyde  (peroxisome)
   Genes: LOC100763954

17. RE0827
   h2o + o2 + spermine monoaldehyde => hydrogen peroxide + ammonium + spermine dialdehyde  (peroxisome)
   Genes: LOC100763954

18. RE0689
   o2 + h2o + spermidine => hydrogen peroxide + ammonium + spermidine monoaldehyde 2  (extracellular space)
   Genes: LOC100771382 or LOC100763954 or Aoc3

19. RE0690
   o2 + h2o + spermidine monoaldehyde 2 => hydrogen peroxide + ammonium + spermidine dialdehyde  (extracellular space)
   Genes: LOC100771382 or LOC100763954 or Aoc3

20. RE0828
   o2 + h2o + spermidine => hydrogen peroxide + ammonium + spermidine monoaldehyde 1  (extracellular space)
   Genes: LOC100771382 or LOC100763954 or Aoc3

21. RE3367
   o2 + h2o + spermidine monoaldehyde 1 => hydrogen peroxide + ammonium + spermidine dialdehyde  (extracellular space)
   Genes: LOC100771382 or LOC100763954

22. glutamine-pyruvate aminotransferase, EC 2.6.1.15
   l-glutamine + pyruvate => l-alanine + 2-oxoglutaramate  (cytosol)

23. glutamine-pyruvate aminotransferase (mitochondrial), EC 2.6.1.15
   pyruvate + l-glutamine => l-alanine + 2-oxoglutaramate  (mitochondrion)

24. 2-Oxoglutaramate amidohydrolase (mitochondrial), EC 3.5.1.111, 3.5.1.3
   h2o + 2-oxoglutaramate => ammonium + 2-oxoglutarate  (mitochondrion)
   Genes: Nit2

Genes: Aldh18a1, Gamt, Gatm, Ca2, Ca3, Ca1, Ca13, Ca4, Ca7, Ca12, Ca14, Ca5a, Ca5b, Odc1, Pycr2, Pycr3, LOC100771382, LOC100763954, Aoc3, Dhps, Srm, Sms, LOC100769680, LOC100765797, LOC100769528, Nit2